Pathway: Metabolic pathways - Sus scrofa (pig) (part 8 of 14)
KEGG pathway ssc01100
Organism: Sus scrofa (pig) (Eukaryotes > Animals > Mammals > Artiodactyla)
Genes are placed on KEGG's reference pathway by orthology. The organism may not use every step.

## Further reactions
* Glyoxylate <=> Glycolate. Glycolate + NADP+ <=> Glyoxylate + NADPH + H+ (R00465, EC 1.1.1.79). Catalysed by glyoxylate/hydroxypyruvate reductase: GRHPR.
* Glyoxylate <=> (4R)-4-Hydroxy-2-oxoglutarate. (4R)-4-Hydroxy-2-oxoglutarate <=> Pyruvate + Glyoxylate (R00471, EC 4.1.3.16). Catalysed by 4-hydroxy-2-oxoglutarate aldolase: HOGA1 (100153961).
* (4R)-4-Hydroxy-2-oxoglutarate <=> L-erythro-4-Hydroxyglutamate. L-erythro-4-Hydroxyglutamate + 2-Oxoglutarate <=> (4R)-4-Hydroxy-2-oxoglutarate + L-Glutamate (R05052, EC 2.6.1.1). Catalysed by aspartate aminotransferase, cytoplasmic: GOT1L1, GOT1; aspartate aminotransferase, mitochondrial: GOT2.
* L-erythro-4-Hydroxyglutamate <=> L-1-Pyrroline-3-hydroxy-5-carboxylate. L-1-Pyrroline-3-hydroxy-5-carboxylate + NAD+ + 2 H2O <=> L-erythro-4-Hydroxyglutamate + NADH + H+ (R04444, EC 1.2.1.88). Catalysed by 1-pyrroline-5-carboxylate dehydrogenase: ALDH4A1.
* L-erythro-4-Hydroxyglutamate <=> L-1-Pyrroline-3-hydroxy-5-carboxylate. L-1-Pyrroline-3-hydroxy-5-carboxylate + NADP+ + 2 H2O <=> L-erythro-4-Hydroxyglutamate + NADPH + H+ (R04445, EC 1.2.1.88). Catalysed by 1-pyrroline-5-carboxylate dehydrogenase: ALDH4A1.
* L-erythro-4-Hydroxyglutamate <=> L-4-Hydroxyglutamate semialdehyde. L-erythro-4-Hydroxyglutamate + NADH + H+ <=> L-4-Hydroxyglutamate semialdehyde + NAD+ + H2O (R05051, EC 1.2.1.88). Catalysed by 1-pyrroline-5-carboxylate dehydrogenase: ALDH4A1.
* L-Serine + Glyoxylate <=> Glycine + Hydroxypyruvate. L-Serine + Pyruvate <=> Hydroxypyruvate + L-Alanine (R00585, EC 2.6.1.51). Catalysed by alanine-glyoxylate transaminase / serine-glyoxylate transaminase / serine-pyruvate transaminase: AGXT.
* Pyridoxine <=> Pyridoxine phosphate. ATP + Pyridoxine <=> ADP + Pyridoxine phosphate (R01909, EC 2.7.1.35). Catalysed by pyridoxine kinase: PDXK (396983).
* Pyridoxine <=> Pyridoxine phosphate. Pyridoxine + Orthophosphate <=> Pyridoxine phosphate + H2O (R01911, EC 3.1.3.74). Catalysed by pyridoxal phosphatase: PDXP (100623846); pyridoxal phosphate phosphatase PHOSPHO2: PHOSPHO2 (100152929).
* Hydroxypyruvate <=> 2-Hydroxy-3-oxopropanoate (R01394, EC 5.3.1.22). Catalysed by hydroxypyruvate isomerase: HYI (100517478).
* Glycine <=> L-2-Amino-3-oxobutanoic acid. Acetyl-CoA + Glycine <=> CoA + L-2-Amino-3-oxobutanoic acid (R00371, EC 2.3.1.29). Catalysed by glycine C-acetyltransferase: GCAT (100525698).
* Glycine <=> L-Threonine. L-Threonine <=> Glycine + Acetaldehyde (R00751, EC 4.1.2.48). Catalysed by threonine aldolase: THA1 (110255953).
* L-Threonine <=> L-2-Amino-3-oxobutanoic acid. L-Threonine + NAD+ <=> L-2-Amino-3-oxobutanoic acid + NADH + H+ (R01465, EC 1.1.1.103). Catalysed by threonine 3-dehydrogenase: TDH (397065).
* L-Aspartate <=> N-Acetyl-L-aspartate. Acetyl-CoA + L-Aspartate <=> CoA + N-Acetyl-L-aspartate (R00487, EC 2.3.1.17). Catalysed by aspartate N-acetyltransferase: ASPNAT (102158081).
* L-Aspartate <=> N-Acetyl-L-aspartate. N-Acetyl-L-aspartate + H2O <=> Acetate + L-Aspartate (R00488, EC 3.5.1.15). Catalysed by aspartoacylase: ASPA (100142661).
* D-Aspartate <=> Oxaloacetate. D-Aspartate + H2O + Oxygen <=> Oxaloacetate + Ammonia + Hydrogen peroxide (R00359, EC 1.4.3.1). Catalysed by D-aspartate oxidase: DDO (100037287).
* Acetate <=> Acetyl-CoA. Acetyl-CoA + H2O <=> CoA + Acetate (R00227, EC 3.1.2.1). Catalysed by acetyl-CoA hydrolase: ACOT12 (100738062).
* Acetate <=> Acetyl adenylate. ATP + Acetate <=> Diphosphate + Acetyl adenylate (R00316, EC 6.2.1.1). Catalysed by acetyl-CoA synthetase: ACSS2, ACSS1.
* Acetyl adenylate <=> Acetyl-CoA. Acetyl adenylate + CoA <=> AMP + Acetyl-CoA (R00236, EC 6.2.1.1). Catalysed by acetyl-CoA synthetase: ACSS2, ACSS1.
* Acetaldehyde <=> Acetate. Acetaldehyde + NAD+ + H2O <=> Acetate + NADH + H+ (R00710, EC 1.2.1.3). Catalysed by aldehyde dehydrogenase (NAD+): ALDH1B1, ALDH3A2, ALDH2; aldehyde dehydrogenase family 9 member A1: ALDH9A1; aldehyde dehydrogenase family 7 member A1: ALDH7A1.
* Acetaldehyde <=> Acetate. Acetaldehyde + NADP+ + H2O <=> Acetate + NADPH + H+ (R00711, EC 1.2.1.5). Catalysed by aldehyde dehydrogenase (NAD(P)+): ALDH3B2, ALDH3A1, ALDH3B1.
* Pyruvate <=> (R)-Lactate. (R)-Lactate + 2 Ferricytochrome c <=> Pyruvate + 2 Ferrocytochrome c + 2 H+ (R00197, EC 1.1.2.4). Catalysed by D-lactate dehydrogenase (cytochrome): LDHD (100523064).
* Acetyl phosphate <=> Acetate. Acetyl phosphate + H2O <=> Acetate + Orthophosphate (R00317, EC 3.6.1.7). Catalysed by acylphosphatase: ACYP1 (100155997), ACYP2 (100516794).
* Pyruvate <=> Acetyl-CoA. Pyruvate + CoA + NAD+ <=> Acetyl-CoA + CO2 + NADH + H+ (R00209, EC 1.2.1.104). Catalysed by pyruvate dehydrogenase E1 component subunit alpha: PDHA1 (100294678); pyruvate dehydrogenase E1 component subunit beta: PDHB (100516042); dihydrolipoyl dehydrogenase: DLD; pyruvate dehydrogenase E2 component (dihydrolipoyllysine-residue acetyltransferase): DLAT (397054).
* Pyruvate <=> (S)-Lactate. (S)-Lactate + NAD+ <=> Pyruvate + NADH + H+ (R00703, EC 1.1.1.27). Catalysed by L-lactate dehydrogenase: 100153697, LDHC (100502559), LDHB (100621540), LDHB (102161427), LDHA (407245).
* Pyruvate <=> L-Cysteine. L-Cysteine + H2O <=> Hydrogen sulfide + Pyruvate + Ammonia (R00782, EC 4.4.1.1, 4.4.1.13). Catalysed by kynurenine---oxoglutarate transaminase / cysteine-S-conjugate beta-lyase / glutamine---phenylpyruvate transaminase: KYAT3, KYAT1; cystathionine gamma-lyase: CTH.
* L-Cystine <=> Thiocysteine. L-Cystine + H2O <=> Pyruvate + Ammonia + Thiocysteine (R02408, EC 4.4.1.1, 4.4.1.13). Catalysed by kynurenine---oxoglutarate transaminase / cysteine-S-conjugate beta-lyase / glutamine---phenylpyruvate transaminase: KYAT3, KYAT1; cystathionine gamma-lyase: CTH.
* L-Cysteate <=> 3-Sulfopyruvate. L-Cysteate + 2-Oxoglutarate <=> 3-Sulfopyruvate + L-Glutamate (R02433, EC 2.6.1.1). Catalysed by aspartate aminotransferase, cytoplasmic: GOT1L1, GOT1; aspartate aminotransferase, mitochondrial: GOT2.
* Pyruvate <=> Mercaptopyruvate. Mercaptopyruvate + Thioredoxin <=> Hydrogen sulfide + Pyruvate + Thioredoxin disulfide (R03105, EC 2.8.1.2). Catalysed by thiosulfate/3-mercaptopyruvate sulfurtransferase: TST (100153230), MPST (100154490).
* Mercaptopyruvate <=> L-Cysteine. L-Cysteine + 2-Oxoglutarate <=> Mercaptopyruvate + L-Glutamate (R00895, EC 2.6.1.3). Catalysed by cysteine transaminase: 100520401, CISD1 (110256737).
* 3-Sulfinylpyruvate <=> 3-Sulfino-L-alanine. 3-Sulfino-L-alanine + 2-Oxoglutarate <=> 3-Sulfinylpyruvate + L-Glutamate (R02619, EC 2.6.1.1). Catalysed by aspartate aminotransferase, cytoplasmic: GOT1L1, GOT1; aspartate aminotransferase, mitochondrial: GOT2.
* 3-Sulfino-L-alanine <=> L-Cysteine. L-Cysteine + Oxygen <=> 3-Sulfino-L-alanine (R00893, EC 1.13.11.20). Catalysed by cysteine dioxygenase: CDO1 (100312964).
* L-Cysteine + [Enzyme]-cysteine <=> [Enzyme]-S-sulfanylcysteine. [Enzyme]-cysteine + L-Cysteine <=> [Enzyme]-S-sulfanylcysteine + L-Alanine (R07460, EC 2.8.1.7). Catalysed by cysteine desulfurase: NFS1 (100156145).
* 3-Sulfino-L-alanine <=> Hypotaurine. 3-Sulfino-L-alanine <=> Hypotaurine + CO2 (R02466, EC 4.1.1.15, 4.1.1.29). Catalysed by glutamate decarboxylase: 110261667, GAD1, GAD2; sulfinoalanine decarboxylase / aspartate 1-decarboxylase: CSAD, GADL1.
* Taurine <=> L-Cysteate. L-Cysteate <=> Taurine + CO2 (R01682, EC 4.1.1.15, 4.1.1.29). Catalysed by glutamate decarboxylase: 110261667, GAD1, GAD2; sulfinoalanine decarboxylase / aspartate 1-decarboxylase: CSAD, GADL1.
* Hypotaurine <=> Taurine. Hypotaurine + NADPH + H+ + Oxygen <=> Taurine + NADP+ + H2O (R12959, EC 1.8.1.-). Catalysed by dimethylaniline monooxygenase (N-oxide forming) / hypotaurine monooxygenase: 100151788, FMO5 (100152950), FMO3 (100523562), 100523745, FMO2 (100525884), FMO4 (100621718), FMO1 (397132).
* Mercaptopyruvate <=> L-Cysteine. L-Cysteine + 2-Oxoglutarate <=> Mercaptopyruvate + Glutamate (R00896, EC 2.6.1.1). Catalysed by aspartate aminotransferase, cytoplasmic: GOT1L1, GOT1; aspartate aminotransferase, mitochondrial: GOT2.
* Phosphoenolpyruvate <=> Pyruvate. Nucleoside triphosphate + Pyruvate <=> NDP + Phosphoenolpyruvate (R02320, EC 2.7.1.40). Catalysed by pyruvate kinase: PKM; pyruvate kinase isozymes R/L: PKLR.
* Oxaloacetate <=> L-Aspartate. L-Aspartate + H2O + Oxygen <=> Oxaloacetate + Ammonia + Hydrogen peroxide (R00357, EC 1.4.3.2). Catalysed by L-amino-acid oxidase: IL4I1, 100524382, 100525099.
* 2-Oxoglutarate <=> Succinyl-CoA. 2-Oxoglutarate + CoA + NAD+ <=> Succinyl-CoA + CO2 + NADH + H+ (R08549, EC 1.2.1.105). Catalysed by 2-oxoglutarate dehydrogenase E1 component: OGDH, OGDHL; dihydrolipoyl dehydrogenase: DLD; 2-oxoglutarate dehydrogenase E2 component (dihydrolipoamide succinyltransferase): DLST.
* D-Glutamate <=> D-Glutamine. D-Glutamine + H2O <=> D-Glutamate + Ammonia (R01579, EC 3.5.1.2). Catalysed by glutaminase: GLS2, GLS.
* D-Glutamate <=> 5-Oxo-D-proline. D-Glutamate <=> 5-Oxo-D-proline + H2O (R01583, EC 4.2.1.48). Catalysed by D-glutamate cyclase: DGLUCY (100626547).
* trans,trans-Farnesyl diphosphate <=> Squalene. 2 trans,trans-Farnesyl diphosphate + NADPH + H+ <=> Squalene + 2 Diphosphate + NADP+ (R06223, EC 2.5.1.21). Catalysed by farnesyl-diphosphate farnesyltransferase: FDFT1.
* Lanosterol <=> 4,4-Dimethyl-5alpha-cholesta-8,14,24-trien-3beta-ol. Lanosterol + 6 Reduced ferredoxin + 6 H+ + 3 Oxygen <=> 4,4-Dimethyl-5alpha-cholesta-8,14,24-trien-3beta-ol + Formate + 6 Oxidized ferredoxin + 4 H2O (R12323, EC 1.14.15.36). Catalysed by sterol 14alpha-demethylase: CYP51A1.
* Zymosterol <=> 5alpha-Cholesta-7,24-dien-3beta-ol (R04804, EC 5.3.3.5). Catalysed by cholestenol Delta-isomerase: EBP.
* Desmosterol <=> Cholesterol. Cholesterol + NADP+ <=> Desmosterol + H+ + NADPH (R01457, EC 1.3.1.72). Catalysed by Delta24-sterol reductase: DHCR24.
* 7-Dehydrodesmosterol <=> 7-Dehydrocholesterol. 7-Dehydrodesmosterol + NADPH + H+ <=> 7-Dehydrocholesterol + NADP+ (R07507, EC 1.3.1.72). Catalysed by Delta24-sterol reductase: DHCR24.
* Lathosterol <=> 5alpha-Cholesta-7,24-dien-3beta-ol. Lathosterol + NADP+ <=> 5alpha-Cholesta-7,24-dien-3beta-ol + NADPH + H+ (R05703, EC 1.3.1.72). Catalysed by Delta24-sterol reductase: DHCR24.
* 2-Methylpropanoyl-CoA <=> 2-Methylprop-2-enoyl-CoA. 2-Methylpropanoyl-CoA + Acceptor <=> 2-Methylprop-2-enoyl-CoA + Reduced acceptor (R02661, EC 1.3.8.1, 1.3.8.5, 1.3.8.7, 1.3.99.-). Catalysed by butyryl-CoA dehydrogenase: ACADS; acyl-CoA dehydrogenase: ACADM; short-chain 2-methylacyl-CoA dehydrogenase: ACADSB; isobutyryl-CoA dehydrogenase: ACAD8 (100627341).
* 2-Methylprop-2-enoyl-CoA <=> (S)-3-Hydroxyisobutyryl-CoA. 2-Methylprop-2-enoyl-CoA + H2O <=> (S)-3-Hydroxyisobutyryl-CoA (R04224, EC 4.2.1.17). Catalysed by enoyl-CoA hydratase: ECHS1; enoyl-CoA hydratase / 3-hydroxyacyl-CoA dehydrogenase / 3,2-trans-enoyl-CoA isomerase: EHHADH; enoyl-CoA hydratase / long-chain 3-hydroxyacyl-CoA dehydrogenase: HADHA.
* (S)-3-Hydroxyisobutyryl-CoA <=> (S)-3-Hydroxyisobutyrate. (S)-3-Hydroxyisobutyryl-CoA + H2O <=> CoA + (S)-3-Hydroxyisobutyrate (R05064, EC 3.1.2.4). Catalysed by 3-hydroxyisobutyryl-CoA hydrolase: HIBCH.
* (S)-3-Hydroxyisobutyrate <=> (S)-Methylmalonate semialdehyde. (S)-3-Hydroxyisobutyrate + NAD+ <=> (S)-Methylmalonate semialdehyde + NADH + H+ (R05066, EC 1.1.1.31). Catalysed by 3-hydroxyisobutyrate dehydrogenase: HIBADH (100516656).
* (S)-Methylmalonate semialdehyde <=> Propanoyl-CoA. (S)-Methylmalonate semialdehyde + CoA + NAD+ <=> Propanoyl-CoA + CO2 + NADH + H+ (R00935, EC 1.2.1.27). Catalysed by malonate-semialdehyde dehydrogenase (acetylating) / methylmalonate-semialdehyde dehydrogenase: ALDH6A1.
* (S)-Methylmalonate semialdehyde <=> Methylmalonate. (S)-Methylmalonate semialdehyde + NAD+ + H2O <=> Methylmalonate + NADH + H+ (R03869, EC 1.2.1.3). Catalysed by aldehyde dehydrogenase (NAD+): ALDH1B1, ALDH3A2, ALDH2; aldehyde dehydrogenase family 9 member A1: ALDH9A1; aldehyde dehydrogenase family 7 member A1: ALDH7A1.
* (S)-Methylmalonate semialdehyde <=> Methylmalonate. Methylmalonate + Hydrogen peroxide <=> (S)-Methylmalonate semialdehyde + Oxygen + H2O (R03871, EC 1.2.3.1). Catalysed by aldehyde oxidase: AOX1, AOX2, AOX4.
* (S)-Methylmalonate semialdehyde <=> L-3-Aminoisobutanoate. L-3-Aminoisobutanoate + 2-Oxoglutarate <=> (S)-Methylmalonate semialdehyde + L-Glutamate (R04188, EC 2.6.1.22). Catalysed by 4-aminobutyrate aminotransferase / (S)-3-amino-2-methylpropionate transaminase: ABAT.
* 2-Methylpropanoyl-CoA <=> [Dihydrolipoyllysine-residue (2-methylpropanoyl)transferase] S-(2-methylpropanoyl)dihydrolipoyllysine. 2-Methylpropanoyl-CoA + Enzyme N6-(dihydrolipoyl)lysine <=> CoA + [Dihydrolipoyllysine-residue (2-methylpropanoyl)transferase] S-(2-methylpropanoyl)dihydrolipoyllysine (R02662, EC 2.3.1.168). Catalysed by 2-oxoisovalerate dehydrogenase E2 component (dihydrolipoyl transacylase): DBT.
* (9Z,12Z,15Z)-Octadecatrienoic acid <=> Phosphatidylcholine. Phosphatidylcholine + H2O <=> 1-Acyl-sn-glycero-3-phosphocholine + (9Z,12Z,15Z)-Octadecatrienoic acid (R07859, EC 3.1.1.4). Catalysed by secretory phospholipase A2: PLA2G12B (100152597), PLA2G3 (100511161), PLA2G2D (100512662), PLA2G2F (100513737), PLA2G5 (100514108), PLA2G2C (100514714), PLA2G12A (100517106), PLA2G2A (100738064), 110259864, PLA2G2E (110261109), PLA2G1B (445525); phospholipase B1, membrane-associated: PLB1 (100519306); cytosolic phospholipase A2: PLA2G4B (100152927), PLA2G4F (100513834), PLA2G4E (100514811), PLA2G4A (100520687), PLA2G4D (102162529); calcium-independent phospholipase A2: PLA2G6 (100514711); HRAS-like suppressor 3: PLAAT3 (100512584).
* Phosphatidylcholine <=> Phosphatidate. Phosphatidylcholine + H2O <=> Phosphatidate + Choline (R01310, EC 3.1.4.4). Catalysed by phospholipase D1/2: PLD1 (100519446), PLD2 (414900); phospholipase D3/4: PLD4 (100524095), PLD3 (100625322).
* Phosphatidylcholine <=> Phosphatidylserine. Phosphatidylcholine + L-Serine <=> Phosphatidylserine + Choline (R07377). Catalysed by phosphatidylserine synthase 1: PTDSS1 (100156809).
* (9Z,12Z,15Z)-Octadecatrienoic acid <=> Phosphatidylcholine. Phosphatidylcholine + H2O <=> 2-Acyl-sn-glycero-3-phosphocholine + (9Z,12Z,15Z)-Octadecatrienoic acid (R07860, EC 3.1.1.32). Catalysed by HRAS-like suppressor 3: PLAAT3.
* Phenylpyruvate <=> 2-Hydroxyphenylacetate. Phenylpyruvate + Oxygen <=> 2-Hydroxyphenylacetate + CO2 (R01372, EC 1.13.11.27). Catalysed by 4-hydroxyphenylpyruvate dioxygenase: HPD.
* Phenylpyruvate <=> 2-Hydroxy-3-phenylpropenoate (R01378, EC 5.3.2.1). Catalysed by phenylpyruvate tautomerase: MIF (397412).
* L-Phenylalanine <=> Phenylpyruvate. L-Phenylalanine + H2O + Oxygen <=> Phenylpyruvate + Ammonia + Hydrogen peroxide (R00689, EC 1.4.3.2). Catalysed by L-amino-acid oxidase: IL4I1, 100524382, 100525099.
* Phenylacetic acid <=> Phenylacetaldehyde. Phenylacetaldehyde + NAD+ + H2O <=> Phenylacetic acid + NADH + H+ (R02536, EC 1.2.1.5). Catalysed by aldehyde dehydrogenase (NAD(P)+): ALDH3B2, ALDH3A1, ALDH3B1.
* Phenylacetic acid <=> Phenylacetaldehyde. Phenylacetaldehyde + NADP+ + H2O <=> Phenylacetic acid + NADPH + H+ (R02537, EC 1.2.1.5). Catalysed by aldehyde dehydrogenase (NAD(P)+): ALDH3B2, ALDH3A1, ALDH3B1.
* 3-Fumarylpyruvate <=> Fumarate + Pyruvate. 3-Fumarylpyruvate + H2O <=> Fumarate + Pyruvate (R01085, EC 3.7.1.5). Catalysed by acylpyruvate hydrolase: FAHD1 (110256733).
* Gentisate aldehyde <=> 2,5-Dihydroxybenzoate. 2,5-Dihydroxybenzoate + Hydrogen peroxide <=> Gentisate aldehyde + Oxygen + H2O (R02657, EC 1.2.3.1). Catalysed by aldehyde oxidase: AOX1, AOX2, AOX4.
* L-Phenylalanine <=> Phenethylamine. L-Phenylalanine <=> Phenethylamine + CO2 (R00699, EC 4.1.1.28). Catalysed by aromatic-L-amino-acid/L-tryptophan decarboxylase: DDC.
* L-Phenylalanine <=> L-Tyrosine. Tetrahydrobiopterin + L-Phenylalanine + Oxygen <=> Dihydrobiopterin + L-Tyrosine + H2O (R01795, EC 1.14.16.1). Catalysed by phenylalanine-4-hydroxylase: PAH (100521900).
* L-Tyrosine + 3,4-Dihydroxy-L-phenylalanine <=> Dopaquinone. 3,4-Dihydroxy-L-phenylalanine + L-Tyrosine + Oxygen <=> Dopaquinone + 3,4-Dihydroxy-L-phenylalanine + H2O (R02078, EC 1.14.18.1). Catalysed by tyrosinase: TYR.
* 3-(4-Hydroxyphenyl)pyruvate <=> 2-Hydroxy-3-(4-hydroxyphenyl)propenoate (R03342, EC 5.3.2.1). Catalysed by phenylpyruvate tautomerase: MIF.
* 4-Hydroxyphenylacetaldehyde <=> 4-Hydroxyphenylacetate. 4-Hydroxyphenylacetaldehyde + NAD+ + H2O <=> 4-Hydroxyphenylacetate + NADH + H+ (R02695, EC 1.2.1.5). Catalysed by aldehyde dehydrogenase (NAD(P)+): ALDH3B2, ALDH3A1, ALDH3B1.
* 4-Hydroxyphenylacetaldehyde <=> 4-Hydroxyphenylacetate. 4-Hydroxyphenylacetaldehyde + NADP+ + H2O <=> 4-Hydroxyphenylacetate + NADPH + H+ (R02697, EC 1.2.1.5). Catalysed by aldehyde dehydrogenase (NAD(P)+): ALDH3B2, ALDH3A1, ALDH3B1.
* Mandelonitrile <=> Prunasin. Prunasin + H2O <=> Mandelonitrile + D-Glucose (R02558, EC 3.2.1.21). Catalysed by beta-glucosidase: GBA3 (100737183).
* Prunasin <=> Amygdalin. Prunasin + D-Glucose <=> Amygdalin + H2O (R02985, EC 3.2.1.21). Catalysed by beta-glucosidase: GBA3.
* Quercetin <=> Isoquercitrin. Isoquercitrin + H2O <=> Quercetin + beta-D-Glucose (R13065, EC 3.2.1.21). Catalysed by beta-glucosidase: GBA3.
* 4-Coumaryl alcohol <=> p-Hydroxyphenyl lignin (R04007, EC 1.11.1.7). Catalysed by peroxiredoxin 6: PRDX6 (399538).
* Coniferyl alcohol <=> Guaiacyl lignin (R02596, EC 1.11.1.7). Catalysed by peroxiredoxin 6: PRDX6.
* Sinapyl alcohol <=> Syringyl lignin (R03919, EC 1.11.1.7). Catalysed by peroxiredoxin 6: PRDX6.
* cis-Aconitate <=> Itaconate. cis-Aconitate <=> Itaconate + CO2 (R02243, EC 4.1.1.6). Catalysed by aconitate decarboxylase: ACOD1 (100524951).
* Citrate <=> beta-Citryl-L-glutamate. ATP + Citrate + L-Glutamate <=> ADP + Orthophosphate + beta-Citryl-L-glutamate (R10677, EC 6.3.1.17). Catalysed by beta-citrylglutamate/N-acetylaspartylglutamate synthase: RIMKLB (100152915).
* 3-Phospho-D-glyceroyl phosphate <=> 2,3-Bisphospho-D-glycerate (R01662, EC 5.4.2.4). Catalysed by bisphosphoglycerate/phosphoglycerate mutase: BPGM.
* 2,3-Bisphospho-D-glycerate <=> 3-Phospho-D-glycerate. 2,3-Bisphospho-D-glycerate + Protein histidine <=> 3-Phospho-D-glycerate + Protein N(tau)-phospho-L-histidine (R01516, EC 5.4.2.11). Catalysed by bisphosphoglycerate/phosphoglycerate mutase: BPGM.
* 2,3-Bisphospho-D-glycerate <=> 2-Phospho-D-glycerate. 2,3-Bisphospho-D-glycerate + H2O <=> 2-Phospho-D-glycerate + Orthophosphate (R09532, EC 3.1.3.80). Catalysed by multiple inositol-polyphosphate phosphatase / 2,3-bisphosphoglycerate 3-phosphatase: MINPP1 (100152243).
* D-Ribulose 5-phosphate <=> D-Ribulose. ATP + D-Ribulose <=> ADP + D-Ribulose 5-phosphate (R01526, EC 2.7.1.47). Catalysed by D-ribulokinase: FGGY (100525819).
* GTP <=> GMP. GTP + H2O <=> GMP + Diphosphate (R00426, EC 3.6.1.9). Catalysed by ectonucleotide pyrophosphatase/phosphodiesterase family member 1/3: ENPP1, ENPP3.
* GMP <=> GDP. GDP + H2O <=> GMP + Orthophosphate (R00328, EC 3.6.1.5, 3.6.1.6). Catalysed by apyrase: ENTPD8, ENTPD3, ENTPD1; ectonucleoside triphosphate diphosphohydrolase 5/6: ENTPD5 (100154506), ENTPD6 (100626131); soluble calcium-activated nucleotidase 1: CANT1 (100620107); ectonucleoside triphosphate diphosphohydrolase 4: ENTPD4 (100155254).
* GDP <=> GTP. GTP + H2O <=> GDP + Orthophosphate (R00335, EC 3.6.1.5). Catalysed by apyrase: ENTPD8, ENTPD3, ENTPD1.
* Guanosine 3'-diphosphate 5'-triphosphate <=> Guanosine 3',5'-bis(diphosphate). Guanosine 3'-diphosphate 5'-triphosphate + H2O <=> Guanosine 3',5'-bis(diphosphate) + Orthophosphate (R03409, EC 3.6.1.11). Catalysed by exopolyphosphatase: PRUNE1 (100626632).
* Guanosine 3',5'-bis(diphosphate) <=> GDP. Guanosine 3',5'-bis(diphosphate) + H2O <=> GDP + Diphosphate (R00336, EC 3.1.7.2). Catalysed by guanosine-3',5'-bis(diphosphate) 3'-pyrophosphohydrolase: HDDC3 (100153189).
* GDP <=> GTP. GTP + Pyruvate <=> GDP + Phosphoenolpyruvate (R00430, EC 2.7.1.40). Catalysed by pyruvate kinase: PKM; pyruvate kinase isozymes R/L: PKLR.
* GTP <=> 3',5'-Cyclic GMP. GTP <=> 3',5'-Cyclic GMP + Diphosphate (R00434, EC 4.6.1.1, 4.6.1.2). Catalysed by adenylate cyclase 1: ADCY1 (100624934); adenylate cyclase 2: ADCY2 (100517503); adenylate cyclase 3: ADCY3 (100514402), ADCY8 (100622999); adenylate cyclase 4: ADCY4 (100152067); adenylate cyclase 5: ADCY5 (100155970); adenylate cyclase 6: ADCY6 (100522613); adenylate cyclase 7: ADCY7 (100620994); adenylate cyclase 9: ADCY9 (100625423); adenylate cyclase 10: ADCY10 (100157188), 100737927; guanylate cyclase soluble subunit alpha: GUCY1A2 (100522091), GUCY1A1 (553100); guanylate cyclase soluble subunit beta: 100625149, GUCY1B1 (444999); heat-stable enterotoxin receptor: GUCY2C (397193); guanylate cyclase 2D/E: 100523457, GUCY2D (100625536); guanylate cyclase 2F: GUCY2F (100737736); atrial natriuretic peptide receptor 1: NPR1 (100153508); atrial natriuretic peptide receptor 2: NPR2 (100512698).
* 3',5'-Cyclic GMP <=> GMP. 3',5'-Cyclic GMP + H2O <=> GMP (R01234, EC 3.1.4.17, 3.1.4.35). Catalysed by rod cGMP-specific 3',5'-cyclic phosphodiesterase subunit alpha: PDE6A (100515715); cGMP-inhibited 3',5'-cyclic phosphodiesterase B: PDE3B (100516060); dual 3',5'-cyclic-AMP and -GMP phosphodiesterase 11: PDE11A (100738835); calcium/calmodulin-dependent 3',5'-cyclic nucleotide phosphodiesterase: PDE1A (100152819), PDE1B (100521662), PDE1C (102161696); rod cGMP-specific 3',5'-cyclic phosphodiesterase subunit beta: PDE6B (100625223); retinal rod rhodopsin-sensitive cGMP 3',5'-cyclic phosphodiesterase subunit delta: PDE6D (100736954); retinal rod rhodopsin-sensitive cGMP 3',5'-cyclic phosphodiesterase subunit gamma: PDE6G (110255943); retinal cone rhodopsin-sensitive cGMP 3',5'-cyclic phosphodiesterase subunit gamma: PDE6H (100156675); high affinity cGMP-specific 3',5'-cyclic phosphodiesterase 9: PDE9A (100127144); cGMP-specific 3',5'-cyclic phosphodiesterase: PDE5A (397616); cGMP-dependent 3',5'-cyclic phosphodiesterase: PDE2A (100737701); cAMP and cAMP-inhibited cGMP 3',5'-cyclic phosphodiesterase 10: PDE10A (100154378); cGMP-inhibited 3',5'-cyclic phosphodiesterase A: PDE3A (396555).
* Guanine <=> GMP. GMP + Diphosphate <=> Guanine + 5-Phospho-alpha-D-ribose 1-diphosphate (R01229, EC 2.4.2.8). Catalysed by hypoxanthine phosphoribosyltransferase: HPRT1 (397351).
* Xanthine <=> Xanthosine 5'-phosphate. Xanthosine 5'-phosphate + Diphosphate <=> Xanthine + 5-Phospho-alpha-D-ribose 1-diphosphate (R02142, EC 2.4.2.8). Catalysed by hypoxanthine phosphoribosyltransferase: HPRT1.
* Xanthosine 5'-phosphate <=> Xanthosine. Xanthosine 5'-phosphate + H2O <=> Xanthosine + Orthophosphate (R02719, EC 3.1.3.5). Catalysed by 5'-nucleotidase: NT5C2, NT5M, NT5C1A, NT5C1B, NT5DC4, NT5C; 5'-nucleotidase: NT5E.
* Xanthosine <=> Xanthine. Xanthosine + Orthophosphate <=> Xanthine + alpha-D-Ribose 1-phosphate (R02297, EC 2.4.2.1). Catalysed by purine-nucleoside phosphorylase: PNP.
* 1-Methylxanthine <=> 1,7-Dimethylxanthine. 1,7-Dimethylxanthine <=> 1-Methylxanthine (R07943, EC 1.14.14.1). Catalysed by cytochrome P450 family 1 subfamily A2: CYP1A2.
* 1,7-Dimethylxanthine <=> 5-Acetylamino-6-formylamino-3-methyluracil (R07940, EC 2.3.1.5). Catalysed by arylamine N-acetyltransferase: 100511540, 100511905.
* 1,7-Dimethylxanthine <=> 1,7-Dimethyluric acid (R07945, EC 1.14.14.1). Catalysed by cytochrome P450 family 1 subfamily A2: CYP1A2.
* 1,7-Dimethylxanthine <=> 1,7-Dimethyluric acid. 1,7-Dimethylxanthine + Oxygen + H2O <=> 1,7-Dimethyluric acid + Hydrogen peroxide (R07977, EC 1.17.3.2). Catalysed by xanthine dehydrogenase/oxidase: XDH.
* dGTP <=> dGMP. dGTP + H2O <=> dGMP + Diphosphate (R01855, EC 3.6.1.-). Catalysed by XTP/dITP diphosphohydrolase: ITPA (100157088).
* Deoxyguanosine <=> dGMP. ATP + Deoxyguanosine <=> ADP + dGMP (R01967, EC 2.7.1.113). Catalysed by deoxycitidine/deoxyadenosine/deoxyguanosine kinase: DCK (100517354); deoxyguanosine kinase: DGUOK (100515889).
* Deoxyguanosine <=> dGMP. dGMP + H2O <=> Deoxyguanosine + Orthophosphate (R01968, EC 3.1.3.5, 3.1.3.89). Catalysed by 5'-nucleotidase: NT5C2, NT5M, NT5C1A, NT5C1B, NT5DC4, NT5C; 5'-deoxynucleotidase: HDDC2 (100514692); 5'-nucleotidase: NT5E.
* Deoxyguanosine <=> Guanine. Deoxyguanosine + Orthophosphate <=> Guanine + 2-Deoxy-D-ribose 1-phosphate (R01969, EC 2.4.2.1). Catalysed by purine-nucleoside phosphorylase: PNP.
* Dihydrofolate <=> Folate. Dihydrofolate + NAD+ <=> Folate + NADH + H+ (R02235, EC 1.5.1.3). Catalysed by dihydrofolate reductase: DHFR.
* Folate <=> Tetrahydrofolate. Tetrahydrofolate + 2 NAD+ <=> Folate + 2 NADH + 2 H+ (R00937, EC 1.5.1.3). Catalysed by dihydrofolate reductase: DHFR.
* Tetrahydrofolate <=> 10-Formyltetrahydrofolate. 10-Formyltetrahydrofolate + NADP+ + H2O <=> Tetrahydrofolate + CO2 + NADPH + H+ (R00941, EC 1.5.1.6). Catalysed by formyltetrahydrofolate dehydrogenase: ALDH1L2 (100151976), ALDH1L1 (100622210).
* 5,10-Methylenetetrahydrofolate <=> 5-Methyltetrahydrofolate. 5-Methyltetrahydrofolate + NADP+ <=> 5,10-Methylenetetrahydrofolate + NADPH + H+ (R01224, EC 1.5.1.53). Catalysed by methylenetetrahydrofolate reductase (NADPH): MTHFR (397180).
* Tetrahydrofolate <=> Folinic acid. Folinic acid + L-Glutamate <=> Tetrahydrofolate + N-Formyl-L-glutamate (R03189, EC 2.1.2.5). Catalysed by glutamate formiminotransferase / formiminotetrahydrofolate cyclodeaminase: FTCD.
* Folinic acid <=> 5,10-Methenyltetrahydrofolate. ATP + Folinic acid + H+ <=> ADP + Orthophosphate + 5,10-Methenyltetrahydrofolate (R02301, EC 6.3.3.2). Catalysed by 5-formyltetrahydrofolate cyclo-ligase: MTHFS (102167410).
* 5,10-Methenyltetrahydrofolate <=> 5-Formiminotetrahydrofolate. 5-Formiminotetrahydrofolate + H+ <=> 5,10-Methenyltetrahydrofolate + Ammonia (R02302, EC 4.3.1.4). Catalysed by glutamate formiminotransferase / formiminotetrahydrofolate cyclodeaminase: FTCD.
* Tetrahydrofolate <=> 10-Formyltetrahydrofolate. L-Methionyl-tRNA + 10-Formyltetrahydrofolate <=> Tetrahydrofolate + N-Formylmethionyl-tRNA (R03940, EC 2.1.2.9). Catalysed by methionyl-tRNA formyltransferase: MTFMT (100513511).
* Tetrahydrofolate <=> 5,10-Methenyltetrahydrofolate. 5'-Phosphoribosylglycinamide + 5,10-Methenyltetrahydrofolate + H2O <=> 5'-Phosphoribosyl-N-formylglycinamide + Tetrahydrofolate (R04326, EC 2.1.2.2). Catalysed by phosphoribosylamine--glycine ligase / phosphoribosylglycinamide formyltransferase / phosphoribosylformylglycinamidine cyclo-ligase: GART.
* Folate <=> Tetrahydrofolate. Tetrahydrofolate + 2 NADP+ <=> Folate + 2 NADPH + 2 H+ (R00940, EC 1.5.1.3). Catalysed by dihydrofolate reductase: DHFR.
* Dihydrofolate <=> Folate. Dihydrofolate + NADP+ <=> Folate + NADPH + H+ (R02236, EC 1.5.1.3). Catalysed by dihydrofolate reductase: DHFR.
* L-Methionine <=> 4-Methylthio-2-oxobutanoic acid. L-Methionine + H2O + Oxygen <=> 4-Methylthio-2-oxobutanoic acid + Ammonia + Hydrogen peroxide (R00648, EC 1.4.3.2). Catalysed by L-amino-acid oxidase: IL4I1, 100524382, 100525099.
* Methanethiol <=> Hydrogen sulfide. Methanethiol + Oxygen + H2O <=> Hydrogen sulfide + Formaldehyde + Hydrogen peroxide (R01851, EC 1.8.3.4). Catalysed by methanethiol oxidase: SELENBP1 (100152724).
* Thiosulfate <=> Sulfite. Thiosulfate + Cyanide ion <=> Sulfite + Thiocyanate (R01931, EC 2.8.1.1). Catalysed by thiosulfate/3-mercaptopyruvate sulfurtransferase: TST, MPST.
* ADP <=> AMP. ADP + H2O <=> AMP + Orthophosphate (R00122, EC 3.6.1.5). Catalysed by apyrase: ENTPD8, ENTPD3, ENTPD1.
* AMP <=> Adenosine. ATP + Adenosine <=> ADP + AMP (R00185, EC 2.7.1.20). Catalysed by adenosine kinase: ADK (100154626).
* Adenosine <=> Adenine. Adenosine + Orthophosphate <=> Adenine + alpha-D-Ribose 1-phosphate (R01561, EC 2.4.2.1). Catalysed by purine-nucleoside phosphorylase: PNP; purine-nucleoside/S-methyl-5'-thioadenosine phosphorylase / adenosine deaminase: LACC1.
* AMP <=> Adenine. AMP + Diphosphate <=> Adenine + 5-Phospho-alpha-D-ribose 1-diphosphate (R00190, EC 2.4.2.7). Catalysed by adenine phosphoribosyltransferase: APRT (100622001).
* P1,P4-Bis(5'-adenosyl)tetraphosphate <=> ATP. P1,P4-Bis(5'-adenosyl)tetraphosphate + H2O <=> ATP + AMP (R00184, EC 3.6.1.17). Catalysed by bis(5'-nucleosidyl)-tetraphosphatase: NUDT2 (397577).
* ATP <=> AMP. ATP + H2O <=> AMP + Diphosphate (R00087, EC 3.6.1.9). Catalysed by ectonucleotide pyrophosphatase/phosphodiesterase family member 1/3: ENPP1, ENPP3.
* ATP <=> 3',5'-Cyclic AMP. ATP <=> 3',5'-Cyclic AMP + Diphosphate (R00089, EC 4.6.1.1). Catalysed by adenylate cyclase 1: ADCY1; adenylate cyclase 2: ADCY2; adenylate cyclase 3: ADCY3, ADCY8; adenylate cyclase 4: ADCY4; adenylate cyclase 5: ADCY5; adenylate cyclase 6: ADCY6; adenylate cyclase 7: ADCY7; adenylate cyclase 9: ADCY9; adenylate cyclase 10: ADCY10, 100737927.
